One subsystem of 59750.5 (emmamglass/ProbioticsAndWomensHealth), a genome-scale metabolic model of Mycolicibacterium wolinskyi: 9 reactions and 8 genes.
The model file names no subsystems; reactions are grouped by the subsystem or pathway that their identifiers have in BiGG, VMH, KEGG or MetaCyc, so a group may be only a fragment of its pathway.
Gene identifiers with a prefix, such as mmed:Mame_02196, appear to be sequence matches in KEGG and can belong to other species.

1. Glycochenodeoxycholate amidohydrolase, EC 3.5.1.24
   Glycochenodeoxycholate + H2O <-> Chenodiol + Glycine  (cytosol)
   Genes: mmed:Mame_02196

2. Glycocholate amidohydrolase, EC 3.5.1.24
   Glycocholate + H2O <-> Cholate + Glycine  (cytosol)
   Genes: mmed:Mame_02196

3. Taurocholate amidohydrolase, EC 3.5.1.24
   Taurocholate + H2O <-> Taurine + Cholate  (cytosol)
   Genes: mmed:Mame_02196

4. chenodeoxycholoyltaurine amidohydrolase, EC 3.5.1.24, 3.5.1.74
   Taurochenodeoxycholate + H2O <-> Taurine + Chenodiol  (cytosol)
   Genes: mmed:Mame_02196

5. 3alpha,7alpha-dihydroxy-5beta-cholestanoyl-CoA 25-epimerase, EC 5.1.99.4
   (25R)-3alpha,7alpha-Dihydroxy-5beta-cholestanoyl-CoA <-> (25S)-3alpha,7alpha-Dihydroxy-5beta-cholestanoyl-CoA  (cytosol)
   Genes: myv:G155_22520 or mgo:AFA91_09890 or rpj:N234_06060 or myv:G155_05635 or cwo:Cwoe_1595 or psuu:Psuf_000870

6. 3alpha,7alpha,12alpha-trihydroxy-5beta-cholestan-26-oyl-CoA25-epimerase, EC 5.1.99.4
   (25R)-3alpha,7alpha,12alpha-Trihydroxy-5beta-cholestan-26-oyl-CoA <-> (25S)-3alpha,7alpha,12alpha-Trihydroxy-5beta-cholestan-26-oyl-CoA  (cytosol)
   Genes: myv:G155_22520 or mgo:AFA91_09890 or rpj:N234_06060 or myv:G155_05635 or cwo:Cwoe_1595 or psuu:Psuf_000870

7. 3Alpha,7Alpha,24-Trihydroxy-5Beta-Cholestanoyl-Coa Hydro-Lyase [3Alpha,7Alpha-Dihydroxy-5Beta-Cholest-24-Enoyl-Coa-Forming], EC 4.2.1.107
   H2O + 3alpha,7alpha-Dihydroxy-5beta-cholest-24-enoyl-CoA <-> 3alpha,7alpha,24-Trihydroxy-5beta-cholestanoyl-CoA  (cytosol)
   Genes: pcay:FRD00_09620

8. (24R,25R)-3alpha,7alpha,12alpha,24-tetrahydroxy-5beta-cholestanoyl-CoA hydro-lyase, EC 4.2.1.107
   (24R,25R)-3alpha,7alpha,12alpha,24-Tetrahydroxy-5beta-cholestan-26- oyl-CoA <-> H2O + 3alpha,7alpha,12alpha-Trihydroxy-5beta-cholest-24-enoyl-CoA  (cytosol)
   Genes: pcay:FRD00_09620

9. 3alpha,7alpha,12alpha,24-tetrahydroxy-5beta-cholestanoyl-CoA:NAD+ oxidoreductase, EC 1.1.1.35
   NAD + (24R,25R)-3alpha,7alpha,12alpha,24-Tetrahydroxy-5beta-cholestan-26- oyl-CoA <-> 3alpha,7alpha,12alpha-Trihydroxy-5beta-24-oxocholestanoyl-CoA + NADH + H+  (cytosol)
   Genes: pcay:FRD00_09620

Subsystem: Primary bile acid biosynthesis